# Cardiolipin Biosynthesis CL(i-13:0/i-14:0/i-15:0/a-13:0) (SMP0057702, PW058627)

Organism: Homo sapiens
Category: Metabolite Pathway / Disease

## Description
Cardiolipin (CL) is an important component of the inner mitochondrial membrane where it constitutes about 20% of the total lipid composition. It is essential for the optimal function of numerous enzymes that are involved in mitochondrial energy metabolism. (Wikipedia) Cardiolipin biosynthesis occurs mainly in the mitochondria, but there also exists an alternative synthesis route for CDP-diacylglycerol that takes place in the endoplasmic reticulum. This second route may supplement this pathway. All membrane-localized enzymes are coloured dark green in the image. First, dihydroxyacetone phosphate (or glycerone phosphate) from glycolysis is used by the cytosolic enzyme glycerol-3-phosphate dehydrogenase [NAD(+)] to synthesize sn-glycerol 3-phosphate. Second, the mitochondrial outer membrane enzyme glycerol-3-phosphate acyltransferase esterifies an acyl-group to the sn-1 position of sn-glycerol 3-phosphate to form 1-acyl-sn-glycerol 3-phosphate (lysophosphatidic acid or LPA). Third, the enzyme 1-acyl-sn-glycerol-3-phosphate acyltransferase converts LPA into phosphatidic acid (PA or 1,2-diacyl-sn-glycerol 3-phosphate) by esterifying an acyl-group to the sn-2 position of the glycerol backbone. PA is then transferred to the inner mitochondrial membrane to continue cardiolipin synthesis. Fourth, magnesium-dependent phosphatidate cytidylyltransferase catalyzes the conversion of PA into CDP-diacylglycerol. Fifth, CDP-diacylglycerol--glycerol-3-phosphate 3-phosphatidyltransferase synthesizes phosphatidylglycerophosphate (PGP). Sixth, phosphatidylglycerophosphatase and protein-tyrosine phosphatase dephosphorylates PGP to form phosphatidylglycerol (PG). Last, cardiolipin synthase catalyzes the synthesis of cardiolipin by transferring a phosphatidyl group from a second CDP-diacylglycerol to PG. It requires a divalent metal cation cofactor. Newly synthesized cardiolipins undergo remodeling, a process carried out by the enzyme tafazzin. A mutated tafazzin gene disrupts this post-synthetic remodeling and causes Barth syndrome (BTHS), an X-linked human disease (PMID: 16973164). BTHS patients seem to lack acyl specificity and consequently, many potential cardiolipin species can exist (PMID: 16226238).

## Proteins
Phosphatidate cytidylyltransferase 2 (CDS2, O95674); Cardiolipin synthase (CRLS1, Q9UJA2); CDP-diacylglycerol--glycerol-3-phosphate 3-phosphatidyltransferase, mitochondrial (PGS1, Q32NB8); Glycerol-3-phosphate acyltransferase 1, mitochondrial (GPAM, Q9HCL2); Glycerol-3-phosphate dehydrogenase [NAD(+)], cytoplasmic (GPD1, P21695); Phosphatidylglycerophosphatase and protein-tyrosine phosphatase 1 (PTPMT1, Q8WUK0); 1-acyl-sn-glycerol-3-phosphate acyltransferase epsilon (AGPAT5, Q9NUQ2)

## Metabolites
CDP-DG(i-13:0/i-14:0); CDP-DG(i-15:0/a-13:0); CL(i-13:0/i-14:0/i-15:0/a-13:0); Coenzyme A; Cytidine monophosphate; Cytidine triphosphate; Dihydroxyacetone phosphate; Glycerol 3-phosphate; Hydrogen Ion; Isotetradecanoyl-CoA; Isotridecanoyl-CoA; LPA(i-13:0/0:0); NAD; NADH; PA(i-13:0/i-14:0); PG(i-13:0/i-14:0); PGP(i-13:0/i-14:0); Phosphate; Pyrophosphate; Water

## Reactions and transport
1. NADH + Dihydroxyacetone phosphate + Hydrogen Ion => NAD + Glycerol 3-phosphate; catalysed by Glycerol-3-phosphate dehydrogenase [NAD(+)], cytoplasmic (GPD1)
2. Isotridecanoyl-CoA + Glycerol 3-phosphate => Coenzyme A + LPA(i-13:0/0:0); catalysed by Glycerol-3-phosphate acyltransferase 1, mitochondrial (GPAM)
3. LPA(i-13:0/0:0) + Isotetradecanoyl-CoA => Coenzyme A + PA(i-13:0/i-14:0); catalysed by 1-acyl-sn-glycerol-3-phosphate acyltransferase epsilon (AGPAT5)
4. Cytidine triphosphate + PA(i-13:0/i-14:0) => CDP-DG(i-13:0/i-14:0) + Pyrophosphate; catalysed by Phosphatidate cytidylyltransferase 2 (CDS2); EC 2.7.7.41
5. CDP-DG(i-13:0/i-14:0) + Glycerol 3-phosphate => Cytidine monophosphate + PGP(i-13:0/i-14:0); catalysed by CDP-diacylglycerol--glycerol-3-phosphate 3-phosphatidyltransferase, mitochondrial (PGS1); EC 2.7.8.5
6. Water + PGP(i-13:0/i-14:0) => Phosphate + PG(i-13:0/i-14:0); catalysed by Phosphatidylglycerophosphatase and protein-tyrosine phosphatase 1 (PTPMT1)
7. CDP-DG(i-15:0/a-13:0) + PG(i-13:0/i-14:0) => Cytidine monophosphate + CL(i-13:0/i-14:0/i-15:0/a-13:0); catalysed by Cardiolipin synthase (CRLS1)

## Linked pathways
Glycolysis via Dihydroxyacetone phosphate

## References
PMID 16678169, PMID 21173190, PMID 22409430, PMID 18238778, PMID 16460752, PMID 24549054, PMID 7772607, PMID 14702039, PMID 17974005